1,6-Anhydro-N-acetylmuramic Acid Recycling (SMP0707848)

Organism: Dickeya dadantii Ech703
Category: Metabolite Pathway / Metabolic
Propagated by homology from SMP0002076

Summary
Most bacteria, including Escherichia coli, are composed of murein which protects and stabilizes the cell wall. Over half of the murein is broken down by Escherichia coli and recycled for the next generation. The main muropeptide is GlcNAc-anhydro-N-acetylmuramic acid (anhMurNAc)-l-Ala-γ-d-Glu-meso-Dap-d-Ala which enters the cytoplasm by AmpG protein. The peptide is then released from the muropeptide. 1,6-Anhydro-N-acetylmuramic acid (anhMurNAc) is recycled by its conversion to N-acetylglucosamine-phosphate (GlcNAc-P). The sugar is phosphorylated by anhydro-N-acetylmuramic acid kinase (AnmK) to produce MurNAc-P. Etherase cleaves MurNAc-P to produce N-acetyl-D-glucosamine 6-phosphate. The product can undergo further degradation or be recycled into peptidoglycan monomers. The pathway's final product is a peptidoglycan biosynthesis precursor, UDP-N-acetyl-α-D-muramate. The enzyme muropeptide ligase (mpl), attaches the recovered Ala-Glu-DAP tripeptide to the precursor UDP-N-acetyl-α-D-muramate to return to the peptide to the peptidoglycan biosynthetic pathway to synthesize the cell wall.